One subsystem of Gut microbiome atlas model msp_0882c, a genome-scale metabolic model of Candidatus Gastranaerophilus phascolarctosicola (metagenomic species pangenome msp_0882c): 10 reactions.
The model file names no subsystems; reactions are grouped by the subsystem or pathway that their identifiers have in BiGG, VMH, KEGG or MetaCyc, so a group may be only a fragment of its pathway.

- ATP + D-Ribose → ADP + ribose-5-phosphate in the cytosol. ATP:D-ribose 5-phosphotransferase (EC 2.7.1.15), no gene assigned.
- ATP + ribose-5-phosphate → AMP + PRPP in the cytosol. ATP:D-ribose-5-phosphate pyrophosphotransferase (EC 2.7.6.1), no gene assigned.
- ribose-5-phosphate ⇌ D-Ribulose5-phosphate in the cytosol. D-Ribose-5-phosphate ketol-isomerase (EC 5.3.1.6), no gene assigned.
- D-Ribulose5-phosphate ⇌ D-Xylulose5-phosphate in the cytosol. D-Ribulose-5-phosphate 3-epimerase (EC 5.1.3.1), no gene assigned.
- Ribose 1-phosphate ⇌ ribose-5-phosphate in the cytosol. D-Ribose 1,5-phosphomutase (EC 5.4.2.2, 5.4.2.7), no gene assigned.
- H2O + 6-phospho-D-glucono-1-5-lactone → H+ + 6-Phospho-D-gluconate in the cytosol. 6-Phospho-D-glucono-1,5-lactone lactonohydrolase (EC 3.1.1.31), no gene assigned.
- deoxyribose-1-phosphate ⇌ deoxyribose-5-phosphate in the cytosol. 2-Deoxy-D-ribose 1-phosphate 1,5-phosphomutase (EC 5.4.2.7), no gene assigned.
- deoxyribose-5-phosphate ⇌ Acetaldehyde + Glyceraldehyde3-phosphate in the cytosol. 2-Deoxy-D-ribose-5-phosphate acetaldehyde-lyase (EC 4.1.2.4), no gene assigned.
- Glyceraldehyde3-phosphate + Sedoheptulose7-phosphate → ribose-5-phosphate + D-Xylulose5-phosphate in the cytosol. Sedoheptulose-7-phosphate:D-glyceraldehyde-3-phosphate (EC 2.2.1.1), no gene assigned.
- 2-Keto-3-deoxy-6-phosphogluconate ⇌ Pyruvate + Glyceraldehyde3-phosphate in the cytosol. 2-dehydro-3-deoxy-D-gluconate-6-phosphate (EC 4.1.2.14), no gene assigned.

Subsystem: Pentose phosphate pathway